One subsystem of EMBL GEMs Clostridium aceticum DSM 1496, a genome-scale metabolic model of Clostridium aceticum DSM 1496: 13 reactions and 19 genes.
The model file names no subsystems; reactions are grouped by the subsystem or pathway that their identifiers have in BiGG, VMH, KEGG or MetaCyc, so a group may be only a fragment of its pathway.

1. Aspartate kinase, EC 2.7.2.4
   L-Aspartate + ATP <-> 4-Phospho-L-aspartate + ADP  (cytosol)
   Genes: WP_044822949.1 or WP_044823219.1 or WP_044823444.1

2. Aspartate-semialdehyde dehydrogenase, EC 1.2.1.11
   L-Aspartate 4-semialdehyde + NADP+ + Phosphate <-> 4-Phospho-L-aspartate + H+ + NADPH  (cytosol)
   Genes: WP_044823448.1

3. Homoserine dehydrogenase (NADPH), EC 1.1.1.3
   L-Homoserine + NADP+ <-> L-Aspartate 4-semialdehyde + H+ + NADPH  (cytosol)
   Genes: WP_044825511.1

4. Dihydrodipicolinate synthase
   L-Aspartate 4-semialdehyde + Pyruvate -> 2,3-Dihydrodipicolinate + H+ + 2 H2O  (cytosol)
   Genes: WP_044823447.1 or WP_044825446.1

5. Dihydrodipicolinate reductase (NADPH), EC 1.3.1.26
   2,3-Dihydrodipicolinate + H+ + NADPH -> NADP+ + 2,3,4,5-Tetrahydrodipicolinate  (cytosol)
   Genes: WP_044823446.1

6. Tetrahydrodipicolinate succinylase, EC 2.3.1.117
   H2O + Succinyl-CoA + 2,3,4,5-Tetrahydrodipicolinate -> CoA + N-Succinyl-2-L-amino-6-oxoheptanedioate  (cytosol)
   Genes: WP_044823382.1 or WP_044824402.1

7. Succinyldiaminopimelate transaminase, EC 2.6.1.17
   2-Oxoglutarate + N-Succinyl-LL-2,6-diaminoheptanedioate <-> L-Glutamate + N-Succinyl-2-L-amino-6-oxoheptanedioate  (cytosol)
   Genes: WP_044823086.1 or WP_044825440.1

8. Homoserine kinase, EC 2.7.1.39
   ATP + L-Homoserine -> ADP + H+ + O-Phospho-L-homoserine  (cytosol)
   Genes: WP_044825509.1

9. Threonine synthase, EC 4.2.3.1
   H2O + O-Phospho-L-homoserine -> Phosphate + L-Threonine  (cytosol)
   Genes: WP_044823562.1 or WP_044825510.1

10. Succinyl-diaminopimelate desuccinylase, EC 3.5.1.18
   H2O + N-Succinyl-LL-2,6-diaminoheptanedioate -> LL-2,6-Diaminoheptanedioate + Succinate  (cytosol)
   Genes: WP_044823607.1

11. Diaminopimelate epimerase, EC 5.1.1.7
   LL-2,6-Diaminoheptanedioate <-> Meso-2,6-Diaminoheptanedioate  (cytosol)
   Genes: WP_044825131.1

12. Diaminopimelate decarboxylase, EC 4.1.1.20
   Meso-2,6-Diaminoheptanedioate + H+ -> CO2 + L-Lysine  (cytosol)
   Genes: WP_044824385.1

13. Lysine decarboxylase, EC 4.1.1.18
   H+ + L-Lysine -> 1,5-Diaminopentane + CO2  (cytosol)
   Genes: WP_044825303.1

Subsystem: Threonine and Lysine Metabolism